# Nucleotide excision repair - Chlamydia trachomatis L2b/LST
KEGG pathway ctrl03420
Organism: Chlamydia trachomatis L2b/LST (Prokaryotes > Bacteria > Chlamydiota > Chlamydia)
Derived from the reference map by orthology, which does not show that the pathway is active here.
Class: Genetic Information Processing > Replication and repair

[Genes]
* L2BLST_00792: transcription-repair coupling factor [K03723; EC 5.6.2.4]
* L2BLST_00343: excinuclease ABC subunit A [K03701]
* L2BLST_00613: excinuclease ABC subunit B [K03702]
* L2BLST_00839: excinuclease ABC subunit C [K03703]
* L2BLST_00638: DNA-dependent helicase II [K03657; EC 5.6.2.4]
* L2BLST_00150: NAD-dependent DNA ligase LigA [K01972; EC 6.5.1.2]
